KBase model GCF_000319575.2: Arginine and proline metabolism
Organism: Spiribacter salinus M19-40
15 reactions and 11 genes.
The model file names no subsystems; reactions are grouped by the subsystem or pathway that their identifiers have in BiGG, VMH, KEGG or MetaCyc, so a group may be only a fragment of its pathway.

1. N2-Acetyl-L-ornithine:2-oxoglutarate aminotransferase (rxn01637_c0), EC 2.6.1.11
   2-Oxoglutarate + N-Acetylornithine ⇌ L-Glutamate + 2-Acetamido-5-oxopentanoate  (cytosol)
   Genes: SPISAL_RS06685
   KEGG R02283

2. ATP:L-glutamate 5-phosphotransferase (rxn00179_c0), EC 2.7.2.11
   ATP + L-Glutamate ⇌ ADP + L-Glutamyl 5-phosphate  (cytosol)
   Genes: SPISAL_RS06825
   KEGG R00239

3. L-glutamate-5-semialdehyde:NADP+ 5-oxidoreductase (phosphorylating) (rxn02373_c0), EC 1.2.1.41
   NADPH + H+ + L-Glutamyl 5-phosphate → NADP + Phosphate + L-Glutamate5-semialdehyde  (cytosol)
   Genes: SPISAL_RS07360
   KEGG R03313

4. L-glutamate 5-semialdehyde dehydratase (spontaneous) (rxn02374_c0)
   L-Glutamate5-semialdehyde → H2O + H+ + 1-Pyrroline-5-carboxylate  (cytosol)
   KEGG R03314

5. L-Proline:NADP+ 5-oxidoreductase (rxn00931_c0), EC 1.5.1.2
   NADP + L-Proline ⇌ NADPH + 2 H+ + 1-Pyrroline-5-carboxylate  (cytosol)
   Genes: SPISAL_RS01605
   KEGG R01251

6. L-Proline:NAD+ 5-oxidoreductase (rxn00929_c0), EC 1.5.1.2
   NAD + L-Proline ⇌ NADH + 2 H+ + 1-Pyrroline-5-carboxylate  (cytosol)
   Genes: SPISAL_RS01605
   KEGG R01248

7. Acetyl-CoA:L-glutamate N-acetyltransferase (rxn00192_c0), EC 2.3.1.1
   Acetyl-CoA + L-Glutamate → CoA + H+ + N-Acetyl-L-glutamate  (cytosol)
   Genes: SPISAL_RS06885 and SPISAL_RS08355
   KEGG R00259

8. N2-Acetyl-L-ornithine:L-glutamate N-acetyltransferase (rxn01636_c0), EC 2.3.1.35
   L-Glutamate + N-Acetylornithine ⇌ Ornithine + N-Acetyl-L-glutamate  (cytosol)
   Genes: SPISAL_RS06885
   KEGG R02282

9. Carbamoyl-phosphate:L-ornithine carbamoyltransferase (rxn01019_c0), EC 2.1.3.3
   Ornithine + Carbamoylphosphate → Phosphate + H+ + Citrulline  (cytosol)
   Genes: SPISAL_RS06690
   KEGG R01398

10. L-ornithine carboxy-lyase (putrescine-forming) (rxn00470_c0), EC 4.1.1.17
   Ornithine + H+ → CO2 + Putrescine  (cytosol)
   KEGG R00670

11. ATP:N-acetyl-L-glutamate 5-phosphotransferase (rxn01917_c0), EC 2.7.2.8
   ATP + N-Acetyl-L-glutamate ⇌ ADP + n-acetylglutamyl-phosphate  (cytosol)
   Genes: SPISAL_RS01035
   KEGG R02649

12. N-acetyl-L-glutamate-5-semialdehyde:NADP+ 5-oxidoreductase (phosphrylating) (rxn02465_c0), EC 1.2.1.38
   NADPH + H+ + n-acetylglutamyl-phosphate → NADP + Phosphate + 2-Acetamido-5-oxopentanoate  (cytosol)
   Genes: SPISAL_RS07850
   KEGG R03443

13. 4-Aminobutyraldehyde:NAD+ oxidoreductase (rxn01459_c0), EC 1.2.1.3
   H2O + NADP + 4-Aminobutanal → NADPH + 2 H+ + GABA  (cytosol)
   Genes: SPISAL_RS05450
   KEGG R01986

14. 4-aminobutanal:NAD+ 1-oxidoreductase (rxn01851_c0), EC 1.2.1.-, 1.2.1.19, 1.2.1.3
   H2O + NAD + 4-Aminobutanal → NADH + 2 H+ + GABA  (cytosol)
   Genes: SPISAL_RS05450
   KEGG R02549

15. proline racemase (rxn00933_c0), EC 5.1.1.4
   L-Proline ⇌ D-Proline  (cytosol)
   Genes: SPISAL_RS05525
   KEGG R01255